Nostoc-punctiforme (paromita98/RECONSTRUCTION-OF-GENOME-SCALE-METABOLIC-MODEL): arsenate detoxification I
Organism: Nostoc punctiforme
3 reactions and 24 genes.

- H2O + ATP → Phosphate + H+ + ADP in the cytosol. ATP phosphohydrolase (protein-secreting) (EC 7.1.2.2, 3.6.3.14), encoded by NC_010628_1_6021004_6022416 or NC_010628_1_1018547_1017063 or NC_010628_1_1054038_1054808 or NC_010628_1_3393482_3395239 or NC_010628_1_5156627_5155875 or NC_010628_1_5157981_5157202 or NC_010628_1_5203487_5204953 or NC_010628_1_5897010_5896237 or NC_010628_1_5921356_5920196 or NC_010628_1_6645883_6647358 or NC_010628_1_6647780_6649246 or NC_010628_1_7094219_7092741 or NC_010628_1_7277148_7278608 or NC_010628_1_8145665_8144184. KEGG R00086; MetaNetX MNXR96131.
- H2O [cytosol] + ATP [cytosol] + Phosphate [extracellular space] → 2 Phosphate [cytosol] + H+ [cytosol] + ADP [cytosol]. phosphate-transporting ATPase (EC 7.3.2.1, 3.6.3.27), encoded by NC_010628_1_1054038_1054808 or NC_010628_1_5156627_5155875 or NC_010628_1_5157981_5157202 or NC_010628_1_544616_543609 or NC_010628_1_5897010_5896237 or NC_010628_1_7336655_7335300. MetaNetX MNXR102870.
- H2O [cytosol] + ATP [cytosol] + fe3 [extracellular space] → Phosphate [cytosol] + H+ [cytosol] + ADP [cytosol] + fe3 [cytosol]. ATP phosphohydrolase (ferric-ion-transporting) (EC 3.6.3.30, 7.2.2.e), encoded by NC_010628_1_1769438_1766838 or NC_010628_1_3393806_3395197 or NC_010628_1_3432233_3430503 or NC_010628_1_459168_458101 or NC_010628_1_4686946_4685978 or NC_010628_1_5538907_5537783 or NC_010628_1_5921356_5920196 or NC_010628_1_6101424_6102413 or NC_010628_1_6645766_6647418. MetaNetX MNXR99525.